Glyoxylate and dicarboxylate metabolism in an organism or community that the file does not name
Subsystem of SRR9275122.asm1 (Gibbons-Lab/2021_microbiome_course_data), a genome-scale metabolic model of an organism or community that the file does not name. It holds 3 reactions and 5 genes.
The model file names no subsystems; reactions are grouped by the subsystem or pathway that their identifiers have in BiGG, VMH, KEGG or MetaCyc, so a group may be only a fragment of its pathway.

1. 2-dehydro-3-deoxy-phosphogluconate aldolase (DDPGA), EC 4.1.3.16, 4.1.3.42
   4 Hydroxy 2 oxoglutarate ⇌ Glyoxylate + Pyruvate  (cytosol)
   Genes: k141_117_5
   Rhea 18169, 18170; KEGG R00470; MetaNetX MNXR97219

2. Glyoxylate oxidase (GLXO1)
   Glyoxylate + H2O + NAD+ → 2 H+ + NADH + Oxalate  (cytosol)
   Genes: k141_247_5
   MetaNetX MNXR100304

3. (3R)-3-Hydroxybutanoyl-CoA hydro-lyase (HBCHLR), EC 4.2.1.55
   (R)-3-Hydroxybutyryl-CoA ⇌ Crotonoyl-CoA + H2O  (cytosol)
   Genes: k141_394_5 or k141_485_2 or k141_575_3
   MetaNetX MNXR94890